Fatty acid degradation in Pseudomonas aeruginosa NCGM2.S1
Subsystem of Path2Models BMID000000142717, a genome-scale metabolic model of Pseudomonas aeruginosa NCGM2.S1. It holds 33 reactions and 28 genes.
The model assigns no subsystems; reactions are grouped by the KEGG pathway of their KEGG reaction, so a group may be only a fragment of its pathway. Arrows are two-way because the pipeline did not curate directions.

- H(+) + palmitoyl-CoA + FAD <=> H(+) + FADH2 + (E)-hexadec-2-enoyl-CoA in the intracellular. Palmitoyl-CoA:oxygen 2-oxidoreductase (EC 1.3.3.6, 1.3.8.7, 1.3.8.8, 1.3.8.9, 1.3.99.-, 1.3.99.13, 1.3.99.3), encoded by NCGM2_3909.
- H2O + (E)-hexadec-2-enoyl-CoA <=> (S)-3-hydroxypalmitoyl-CoA in the intracellular. (S)-3-Hydroxyhexadecanoyl-CoA hydro-lyase (EC 4.2.1.17, 4.2.1.74), encoded by NCGM2_2637 or NCGM2_2648 or NCGM2_2733 or NCGM2_4129 or NCGM2_4564.
- H(+) + NADH(2-) + 3-oxopalmitoyl-CoA(4-) <=> NAD(+) + (S)-3-hydroxypalmitoyl-CoA in the intracellular. (S)-3-Hydroxyhexadecanoyl-CoA:NAD+ oxidoreductase (EC 1.1.1.211, 1.1.1.35), encoded by NCGM2_2637 or NCGM2_4129.
- H(+) + NADH(2-) + acetoacetyl-CoA(4-) <=> (S)-3-hydroxybutanoyl-CoA(4-) + NAD(+) in the intracellular. (S)-3-Hydroxybutanoyl-CoA:NAD+ oxidoreductase (EC 1.1.1.157, 1.1.1.211, 1.1.1.35), encoded by NCGM2_2637 or NCGM2_4129 or NCGM2_2519 or NCGM2_4720 or NCGM2_6160.
- H2O + crotonoyl-CoA(4-) <=> (S)-3-hydroxybutanoyl-CoA(4-) in the intracellular. (S)-3-Hydroxybutanoyl-CoA hydro-lyase (EC 4.2.1.-, 4.2.1.116, 4.2.1.17, 4.2.1.55), encoded by NCGM2_2637 or NCGM2_2648 or NCGM2_2733 or NCGM2_4129 or NCGM2_4564.
- (R)-3-hydroxybutanoyl-CoA(4-) <=> (S)-3-hydroxybutanoyl-CoA(4-) in the intracellular. (S)-3-Hydroxybutanoyl-CoA 3-epimerase (EC 5.1.2.3), encoded by NCGM2_2637 or NCGM2_4129.
- H(+) + NADH(2-) + 3-oxohexanoyl-CoA <=> (S)-3-hydroxyhexanoyl-CoA + NAD(+) in the intracellular. (S)-hydroxyhexanoyl-CoA:NAD+ oxidoreductase (EC 1.1.1.211, 1.1.1.35), encoded by NCGM2_2637 or NCGM2_4129.
- H2O + trans-hex-2-enoyl-CoA <=> (S)-3-hydroxyhexanoyl-CoA in the intracellular. (S)-Hydroxyhexanoyl-CoA hydro-lyase (EC 4.2.1.-, 4.2.1.17, 4.2.1.74), encoded by NCGM2_2637 or NCGM2_2648 or NCGM2_2733 or NCGM2_4129 or NCGM2_4564.
- H(+) + NADH(2-) + 3-oxooctanoyl-CoA <=> (S)-3-hydroxyoctanoyl-CoA + NAD(+) in the intracellular. (S)-hydroxyoctanoyl-CoA:NAD+ oxidoreductase (EC 1.1.1.211, 1.1.1.35), encoded by NCGM2_2637 or NCGM2_4129.
- H2O + trans-oct-2-enoyl-CoA <=> (S)-3-hydroxyoctanoyl-CoA in the intracellular. (S)-Hydroxyoctanoyl-CoA hydro-lyase (EC 4.2.1.17, 4.2.1.74), encoded by NCGM2_2637 or NCGM2_2648 or NCGM2_2733 or NCGM2_4129 or NCGM2_4564.
- H(+) + NADH(2-) + 3-oxodecanoyl-CoA <=> (S)-3-hydroxydecanoyl-CoA + NAD(+) in the intracellular. (S)-hydroxydecanoyl-CoA:NAD+ oxidoreductase (EC 1.1.1.211, 1.1.1.35), encoded by NCGM2_2637 or NCGM2_4129.
- H2O + trans-dec-2-enoyl-CoA <=> (S)-3-hydroxydecanoyl-CoA in the intracellular. (S)-Hydroxydecanoyl-CoA hydro-lyase (EC 4.2.1.17, 4.2.1.74), encoded by NCGM2_2637 or NCGM2_2648 or NCGM2_2733 or NCGM2_4129 or NCGM2_4564.
- H(+) + 2 a reduced rubredoxin + NAD(+) <=> NADH(2-) + 2 an oxidized rubredoxin in the intracellular. rubredoxin:NAD+ oxidoreductase (EC 1.18.1.1, 1.18.1.3, 1.18.1.4), encoded by NCGM2_6116.
- A + dioxygen + a reduced rubredoxin <=> H2O + an oxidized rubredoxin + a primary alcohol in the intracellular. Alkane,reduced-rubredoxin:oxygen 1-oxidoreductase (EC 1.14.15.3), encoded by NCGM2_2412 or NCGM2_3586.
- H2O + an oxidized rubredoxin + omega-hydroxy fatty acid <=> dioxygen + a reduced rubredoxin + fatty acid anion in the intracellular. Fatty acid,reduced rubredoxin:oxygen oxidoreductase (omega-hydroxylating) (EC 1.14.15.3), encoded by NCGM2_2412 or NCGM2_3586.
- H2O + aldehyde + NAD(+) <=> 2 H(+) + NADH(2-) + fatty acid anion in the intracellular. Aldehyde:NAD+ oxidoreductase (EC 1.2.1.3, 1.2.1.5), encoded by NCGM2_0626 or NCGM2_1888 or NCGM2_5221.
- H2O + an oxidized flavoprotein + omega-hydroxy fatty acid <=> a reduced flavoprotein + dioxygen + fatty acid anion in the intracellular. Fatty acid,reduced-flavoprotein:oxygen oxidoreductase (omega-hydroxylating) (EC 1.14.15.3), encoded by NCGM2_2412 or NCGM2_3586.
- H(+) + NADH(2-) + 3-oxolauroyl-CoA <=> (S)-3-hydroxylauroyl-CoA + NAD(+) in the intracellular. (S)-3-hydroxydodecanoyl-CoA:NAD+ oxidoreductase (EC 1.1.1.211, 1.1.1.35), encoded by NCGM2_2637 or NCGM2_4129.
- H2O + trans-dodec-2-enoyl-CoA(4-) <=> (S)-3-hydroxylauroyl-CoA in the intracellular. (S)-3-Hydroxydodecanoyl-CoA hydro-lyase (EC 4.2.1.17, 4.2.1.74), encoded by NCGM2_2637 or NCGM2_2648 or NCGM2_2733 or NCGM2_4129 or NCGM2_4564.
- H(+) + NADH(2-) + aldehyde <=> NAD(+) + a primary alcohol in the intracellular. primary_alcohol:NAD+ oxidoreductase (EC 1.1.1.1, 1.1.1.71), encoded by NCGM2_3215 or NCGM2_4760 or NCGM2_6201.
- H(+) + NADH(2-) + 3-oxotetradecanoyl-CoA <=> (S)-3-hydroxytetradecanoyl-CoA + NAD(+) in the intracellular. (S)-3-Hydroxytetradecanoyl-CoA:NAD+ oxidoreductase (EC 1.1.1.211, 1.1.1.35), encoded by NCGM2_2637 or NCGM2_4129.
- H2O + trans-tetradec-2-enoyl-CoA <=> (S)-3-hydroxytetradecanoyl-CoA in the intracellular. (S)-3-Hydroxytetradecanoyl-CoA hydro-lyase (EC 4.2.1.17, 4.2.1.74), encoded by NCGM2_2637 or NCGM2_2648 or NCGM2_2733 or NCGM2_4129 or NCGM2_4564.
- H(+) + myristoyl-CoA(4-) + FAD <=> H(+) + FADH2 + trans-tetradec-2-enoyl-CoA in the intracellular. Tetradecanoyl-CoA:(acceptor) 2,3-oxidoreductase (EC 1.3.3.6, 1.3.8.7, 1.3.8.8, 1.3.8.9, 1.3.99.-, 1.3.99.13, 1.3.99.3), encoded by NCGM2_3909.
- H(+) + lauroyl-CoA(4-) + FAD <=> H(+) + FADH2 + trans-dodec-2-enoyl-CoA(4-) in the intracellular. Lauroyl-CoA:(acceptor) 2,3-oxidoreductase (EC 1.3.3.6, 1.3.8.7, 1.3.8.8, 1.3.99.-, 1.3.99.13, 1.3.99.3), encoded by NCGM2_3909.
- H(+) + FADH2 + trans-dec-2-enoyl-CoA <=> H(+) + decanoyl-CoA + FAD in the intracellular. Decanoyl-CoA:(acceptor) 2,3-oxidoreductase (EC 1.3.3.6, 1.3.8.7, 1.3.8.8, 1.3.99.-, 1.3.99.13, 1.3.99.3), encoded by NCGM2_3909.
- H(+) + octanoyl-CoA(4-) + FAD <=> H(+) + FADH2 + trans-oct-2-enoyl-CoA in the intracellular. Octanoyl-CoA:oxygen 2-oxidoreductase (EC 1.3.3.6, 1.3.8.7, 1.3.8.8, 1.3.99.-, 1.3.99.13, 1.3.99.3), encoded by NCGM2_3909.
- H(+) + FADH2 + trans-hex-2-enoyl-CoA <=> H(+) + hexanoyl-CoA + FAD in the intracellular. Hexanoyl-CoA:(acceptor) 2,3-oxidoreductase (EC 1.3.3.6, 1.3.8.1, 1.3.8.7, 1.3.8.8, 1.3.99.-, 1.3.99.13, 1.3.99.2, 1.3.99.3), encoded by NCGM2_3909.
- H(+) + crotonoyl-CoA(4-) + FADH2 <=> H(+) + butanoyl-CoA + FAD in the intracellular. Butanoyl-CoA:oxygen 2-oxidoreductase (EC 1.3.3.6, 1.3.8.1, 1.3.8.7, 1.3.99.-, 1.3.99.2, 1.3.99.3), encoded by NCGM2_3909.
- CoA + 3-oxohexanoyl-CoA <=> acetyl-CoA(4-) + butanoyl-CoA in the intracellular. butanoyl-CoA:acetyl-CoA C-butanoyltransferase (EC 2.3.1.155, 2.3.1.16, 2.3.1.9), encoded by NCGM2_0747 or NCGM2_2636 or NCGM2_2975 or NCGM2_3561 or NCGM2_4592 or NCGM2_4719 or NCGM2_5119.
- CoA + acetoacetyl-CoA(4-) <=> 2 acetyl-CoA(4-) in the intracellular. Acetyl-CoA:acetyl-CoA C-acetyltransferase (EC 2.3.1.16, 2.3.1.9), encoded by NCGM2_0747 or NCGM2_2636 or NCGM2_2975 or NCGM2_3561 or NCGM2_4592 or NCGM2_4719 or NCGM2_5119.
- trans,cis-Lauro-2,6-dienoyl-CoA <=> cis,cis-3,6-Dodecadienoyl-CoA in the intracellular. cis,cis-3,6-Dodecadienoyl-CoA delta3-cis-delta2-trans-isomerase (EC 5.3.3.8), encoded by NCGM2_2637 or NCGM2_4129.
- H(+) + CO(2) + crotonoyl-CoA(4-) + FADH2 <=> 2 H(+) + glutaryl-CoA(5-) + FAD in the intracellular. Glutaryl-CoA:(acceptor) 2,3-oxidoreductase (decarboxylating) (EC 1.3.8.6, 1.3.99.7), encoded by NCGM2_5751.
- diphosphate(3-) + AMP + palmitoyl-CoA <=> palmitate + CoA + ATP in the intracellular. Palmitate:CoA ligase (AMP-forming) (EC 6.2.1.12, 6.2.1.3), encoded by NCGM2_4427 or NCGM2_4428.

Genes: NCGM2_3909, NCGM2_2637, NCGM2_4129, NCGM2_2519, NCGM2_4720, NCGM2_6160, NCGM2_2648, NCGM2_2733, NCGM2_4564, NCGM2_0747, NCGM2_2636, NCGM2_2975, NCGM2_3561, NCGM2_4592, NCGM2_4719, NCGM2_5119, NCGM2_2412, NCGM2_3586, NCGM2_6116, NCGM2_3215, NCGM2_4760, NCGM2_6201, NCGM2_5751, NCGM2_0626, NCGM2_1888, NCGM2_5221, NCGM2_4427, NCGM2_4428